One subsystem of Path2Models BMID000000142827, a genome-scale metabolic model of Helicobacter pylori (strain SouthAfrica7): 22 reactions and 14 genes.
The model assigns no subsystems; reactions are grouped by the KEGG pathway of their KEGG reaction, so a group may be only a fragment of its pathway. Arrows are two-way because the pipeline did not curate directions.

1. N6-(1,2-dicarboxyethyl)AMP AMP-lyase (fumarate-forming), EC 4.3.2.2
   AMP + fumarate(2-) <-> N(6)-(1,2-dicarboxylatoethyl)-AMP(4-)  (intracellular)
   Genes: HPSA_05410
   KEGG R01083

2. IMP:L-aspartate ligase (GDP-forming), EC 6.3.4.4
   H(+) + IMP(2-) + L-aspartate(1-) + GTP <-> 2 H(+) + GDP(2-) + N(6)-(1,2-dicarboxylatoethyl)-AMP(4-) + phosphate  (intracellular)
   Genes: HPSA_01290
   KEGG R01135

3. hydrogen-carbonate:L-glutamine amido-ligase (ADP-forming, carbamate-phosphorylating), EC 6.3.5.5
   H2O + 2 ATP + L-glutamine zwitterion + bicarbonate <-> 2 H(+) + carbamoyl phosphate(2-) + 2 ADP + L-glutamate + phosphate  (intracellular)
   Genes: HPSA_04450 or HPSA_06075
   KEGG R00575

4. carbamoyl-phosphate:L-aspartate carbamoyltransferase, EC 2.1.3.2
   H(+) + N-carbamoyl-L-aspartate(2-) + phosphate <-> carbamoyl phosphate(2-) + L-aspartate(1-)  (intracellular)
   Genes: HPSA_01835
   KEGG R01397

5. L-Asparagine amidohydrolase, EC 3.5.1.1, 3.5.1.38, 3.5.5.4
   NH4(+) + L-aspartate(1-) <-> L-asparagine zwitterion + H2O  (intracellular)
   Genes: HPSA_03455
   KEGG R00485

6. L-aspartate:ammonia ligase (AMP-forming), EC 6.3.1.1, 6.3.5.4
   H(+) + diphosphate(3-) + AMP + L-asparagine zwitterion <-> NH4(+) + ATP + L-aspartate(1-)  (intracellular)
   Genes: HPSA_03455
   KEGG R00483

7. L-Aspartate:2-oxoglutarate aminotransferase, EC 2.6.1.1
   oxaloacetate + L-glutamate <-> 2-oxoglutarate + L-aspartate(1-)  (intracellular)
   Genes: HPSA_03195
   KEGG R00355

8. L-Glutamate:NADP+ oxidoreductase (deaminating), EC 1.4.1.13, 1.4.1.2, 1.4.1.3, 1.4.1.4
   H2O + NADP(+) + L-glutamate <-> H(+) + NH4(+) + 2-oxoglutarate + NADPH  (intracellular)
   Genes: HPSA_05200 or HPSA_03195
   KEGG R00248

9. L-glutamate:NAD+ oxidoreductase (deaminating), EC 1.4.1.2, 1.4.1.3, 1.4.1.4
   H2O + NAD(+) + L-glutamate <-> H(+) + NADH(2-) + NH4(+) + 2-oxoglutarate  (intracellular)
   Genes: HPSA_05200 or HPSA_03195
   KEGG R00243

10. L-glutamate:NAD+ oxidoreductase (transaminating), EC 1.4.1.14
   H(+) + NADH(2-) + 2-oxoglutarate + L-glutamine zwitterion <-> NAD(+) + 2 L-glutamate  (intracellular)
   Genes: HPSA_03195 or HPSA_05200
   KEGG R00093

11. L-Glutamate:ammonia ligase (ADP-forming), EC 6.3.1.2
   H(+) + L-glutamine zwitterion + ADP + phosphate <-> NH4(+) + ATP + L-glutamate  (intracellular)
   Genes: HPSA_02525
   KEGG R00253

12. (S)-1-pyrroline-5-carboxylate:NAD+ oxidoreductase, EC 1.5.1.-, 1.5.1.12
   2 H2O + (S)-1-pyrroline-5-carboxylate + NAD(+) <-> H(+) + NADH(2-) + L-glutamate  (intracellular)
   Genes: HPSA_00265
   KEGG R00707

13. (S)-1-pyrroline-5-carboxylate:NADP+ oxidoreductase, EC 1.5.1.12
   2 H2O + (S)-1-pyrroline-5-carboxylate + NADP(+) <-> H(+) + NADPH + L-glutamate  (intracellular)
   Genes: HPSA_00265
   KEGG R00708

14. L-glutamine:D-fructose-6-phosphate isomerase (deaminating), EC 2.6.1.16
   L-glutamine zwitterion + beta-D-fructofuranose 6-phosphate(2-) <-> 2-ammonio-2-deoxy-D-glucopyranose 6-phosphate(1-) + L-glutamate  (intracellular)
   Genes: HPSA_07315 or HPSA_06190
   KEGG R00768

15. L-Glutamine amidohydrolase, EC 1.4.1.13, 1.4.7.1, 3.5.1.2, 3.5.1.38, 4.3.3.6, 6.3.5.4, 6.3.5.5
   H2O + L-glutamine zwitterion <-> NH4(+) + L-glutamate  (intracellular)
   Genes: HPSA_02525
   KEGG R00256

16. L-aspartate:L-glutamine amido-ligase (AMP-forming), EC 6.3.5.4
   H2O + ATP + L-glutamine zwitterion + L-aspartate(1-) <-> H(+) + diphosphate(3-) + AMP + L-asparagine zwitterion + L-glutamate  (intracellular)
   Genes: HPSA_03455
   KEGG R00578

17. L-Glutamate:NADP+ oxidoreductase (transaminating), EC 1.4.1.13
   H(+) + 2-oxoglutarate + L-glutamine zwitterion + NADPH <-> NADP(+) + 2 L-glutamate  (intracellular)
   Genes: HPSA_03195 or HPSA_05200
   KEGG R00114

18. L-Alanine:2-oxoglutarate aminotransferase, EC 2.6.1.2
   pyruvate + L-glutamate <-> 2-oxoglutarate + L-alanine zwitterion  (intracellular)
   Genes: HPSA_07375 or HPSA_03195
   KEGG R00258

19. L-Alanine:NAD+ oxidoreductase (deaminating), EC 1.4.1.1
   H2O + L-alanine zwitterion + NAD(+) <-> H(+) + NADH(2-) + NH4(+) + pyruvate  (intracellular)
   Genes: HPSA_07375
   KEGG R00396

20. L-Aspartate ammonia-lyase, EC 3.5.1.38, 4.3.1.1
   NH4(+) + fumarate(2-) <-> L-aspartate(1-)  (intracellular)
   Genes: HPSA_03070
   KEGG R00490

21. L-alanine:oxaloacetate aminotransferase, EC 2.6.1.12
   pyruvate + L-aspartate(1-) <-> L-alanine zwitterion + oxaloacetate  (intracellular)
   Genes: HPSA_07375
   KEGG R00400

22. L-Alanine:glyoxylate aminotransferase, EC 2.6.1.44
   pyruvate + glycine <-> L-alanine zwitterion + glyoxylate  (intracellular)
   Genes: HPSA_07375
   KEGG R00369

Genes: HPSA_05410, HPSA_01290, HPSA_04450, HPSA_06075, HPSA_01835, HPSA_03455, HPSA_03195, HPSA_03070, HPSA_07375, HPSA_05200, HPSA_02525, HPSA_00265, HPSA_07315, HPSA_06190

Subsystem: Alanine, aspartate and glutamate metabolism